iCN718 strain model 470.1575: Folate biosynthesis
Organism: Acinetobacter baumannii strain 470.1575
14 reactions and 13 genes.

reaction | equation | compartment | EC | gene rule | PMID
GTP cyclohydrolase I | GTP C10H12N5O14P3 + H2O → 2-Amino-4-hydroxy-6-(erythro-1,2,3-trihydroxypropyl)dihydropteridine triphosphate + Formate + H+ | cytosol | 3.5.4.16 | ABAYE1113 | -
6-pyruvoyltetrahydropterin synthase | 2-Amino-4-hydroxy-6-(erythro-1,2,3-trihydroxypropyl)dihydropteridine triphosphate → 6-Pyruvoyl-5,6,7,8-tetrahydropterin + Inorganic triphosphate | cytosol | 4.2.3.12 | ABAYE2067 | -
Alkaline phosphatase  Dihydroneopterin | 2-Amino-4-hydroxy-6-(erythro-1,2,3-trihydroxypropyl)dihydropteridine triphosphate + 3 H2O ⇌ Dihydroneopterin + 2 H+ + 3 Phosphate | cytosol | 3.1.3.1 | ABAYE0811 | -
Dihydroneopterin aldolase | Dihydroneopterin ⇌ 2 Amino 4 hydroxy 6 hydroxymethyl 7 8 dihydropteridine C7H9N5O2 + Glycolaldehyde | cytosol | - | ABAYE1417 | -
2-amino-4-hydroxy-6-hydroxymethyldihydropteridine diphosphokinase | 2 Amino 4 hydroxy 6 hydroxymethyl 7 8 dihydropteridine C7H9N5O2 + ATP C10H12N5O13P3 → 2 Amino 4 hydroxy 6 hydroxymethyl 7 8 dihydropteridine diphosphate C7H8N5O8P2 + AMP C10H12N5O7P + H+ | cytosol | - | ABAYE1418 or ABAYE3176 | -
DHPSSS | 2 Amino 4 hydroxy 6 hydroxymethyl 7 8 dihydropteridine diphosphate C7H8N5O8P2 + 4-Aminobenzoate → Dihydropteroate | cytosol | - | ABAYE0807 | -
Dihydrofolate synthase | ATP C10H12N5O13P3 + Dihydropteroate + L-Glutamate → ADP C10H12N5O10P2 + 7,8-Dihydrofolate + H+ + Phosphate | cytosol | 6.3.2.12, 6.3.2.17 | ABAYE0615 | -
Dihydropteroate synthase | 2 Amino 4 hydroxy 6 hydroxymethyl 7 8 dihydropteridine C7H9N5O2 + 4-Aminobenzoate → Dihydropteroate + H2O | cytosol | - | ABAYE0807 | -
Dihydroneopterin monophosphate dephosphorylase | Dihydroneopterin monophosphate + H2O → Dihydroneopterin + Phosphate | cytosol | 3.6.1, 3.6.1.- | ABAYE3429 | -
4-amino-4-deoxychorismate synthase | Chorismate + L-Glutamine → 4-amino-4-deoxychorismate + L-Glutamate | cytosol | 2.6.1.85 | ABAYE0931 | -
4-aminobenzoate synthase | 4-amino-4-deoxychorismate → 4-Aminobenzoate + H+ + Pyruvate | cytosol | 4.1.3.38 | ABAYE3129 | -
Dihydrofolate:NAD+ oxidoreductase | Folate + H+ + NADH → 7,8-Dihydrofolate + NAD+ | cytosol | 1.5.1.3 | ABAYE3315 or ABAYE3644 | -
5,6,7,8-Tetrahydrofolate:NAD+ oxidoreductase | Folate + 2 H+ + 2 NADH → 2 NAD+ + 5,6,7,8-Tetrahydrofolate | cytosol | 1.5.1.3 | ABAYE3315 or ABAYE3644 | -
5,6,7,8-Tetrahydrofolate:NADP+ oxidoreductase | Folate + 2 H+ + 2 NADPH → 2 NADP+ + 5,6,7,8-Tetrahydrofolate | cytosol | 1.5.1.3 | ABAYE3315 or ABAYE3644 | -

Genes: ABAYE1113, ABAYE3429, ABAYE1417, ABAYE1418, ABAYE3176, ABAYE3129, ABAYE0931, ABAYE0807, ABAYE0615, ABAYE3315, ABAYE3644, ABAYE2067, ABAYE0811